RA1 (SystemsBioinformatics/pub-data): Cysteine and methionine metabolism
Organism: Pseudomonas putida KT2440
32 reactions and 40 genes.

1. ATP:L-methionine S-adenosyltransferase, EC 2.5.1.6
   Orthophosphate + Diphosphate + S-Adenosyl-L-methionine <-> H2O + ATP + L-Methionine  (system)
   Genes: PP_4967

2. L-methionine methanethiol-lyase (deaminating;2-oxobutanoate-forming), EC 4.4.1.11
   H2O + L-Methionine -> Ammonia + 2-Oxobutanoate + Methanethiol  (system)
   Genes: PP_0659 or PP_1308 or PP_4594

3. O-Succinyl-L-homoserine succinate-lyase (deaminating; 2-oxobutanoate-forming), EC 2.5.1.48
   H2O + O-Succinyl-L-homoserine <-> Ammonia + Succinate + 2-Oxobutanoate  (system)
   Genes: PP_0659

4. O4-succinyl-L-homoserine:hydrogen sulfide S-(3-amino-3-carboxypropyl)transferase;, EC 2.5.1.48, 2.5.1.-
   Hydrogen sulfide + O-Succinyl-L-homoserine <-> Succinate + L-Homocysteine  (system)
   Genes: PP_0659 or PP_2001

5. O-Succinyl-L-homoserine succinate-lyase (adding cysteine), EC 2.5.1.48
   L-Cysteine + O-Succinyl-L-homoserine <-> Succinate + L-Cystathionine  (system)
   Genes: PP_0659

6. L-cystathionine L-homocysteine-lyase (deaminating; pyruvate-forming), EC 4.4.1.8
   H2O + L-Cystathionine <-> Ammonia + Pyruvate + L-Homocysteine  (system)
   Genes: PP_0659 or PP_4594 or PP_4348

7. L-cysteine hydrogen-sulfide-lyase (deaminating; pyruvate-forming), EC 4.4.1.1, 4.4.1.8, 4.4.1.28
   H2O + L-Cysteine <-> Ammonia + Pyruvate + Hydrogen sulfide  (system)
   Genes: PP_0659 or PP_4594 or PP_4348

8. 3-Mercaptopyruvate:cyanide sulfurtransferase, EC 2.8.1.2
   Sulfite + Mercaptopyruvate <-> Pyruvate + Thiosulfate  (system)
   Genes: PP_5118 or PP_4907

9. O3-acetyl-L-serine acetate-lyase (adding hydrogen sulfide), EC 2.5.1.47
   Thiosulfate + O-Acetyl-L-serine -> Acetate + S-Sulfo-L-cysteine  (system)
   Genes: PP_1654

10. O3-acetyl-L-serine:hydrogen-sulfide 2-amino-2-carboxyethyltransferase;, EC 2.5.1.47, 2.5.1.65
   Hydrogen sulfide + O-Acetyl-L-serine <-> Acetate + L-Cysteine  (system)
   Genes: PP_4571 or PP_1654 or PP_1113

11. O-acetyl-L-homoserine:hydrogen sulfide S-(3-amino-3-carboxypropyl)transferase;, EC 2.5.1.49
   Hydrogen sulfide + O-Acetyl-L-homoserine <-> Acetate + L-Homocysteine  (system)
   Genes: PP_0659 or PP_2528

12. O-Acetyl-L-homoserine succinate-lyase (adding cysteine), EC 2.5.1.48
   L-Cysteine + O-Acetyl-L-homoserine <-> Acetate + L-Cystathionine  (system)
   Genes: PP_0659

13. S-Adenosyl-L-homocysteine hydrolase, EC 3.3.1.1
   H2O + S-Adenosyl-L-homocysteine <-> L-Homocysteine + Adenosine  (system)
   Genes: PP_4976

14. 5-Methyltetrahydrofolate:L-homocysteine S-methyltransferase, EC 2.1.1.13
   L-Homocysteine + 5-Methyltetrahydrofolate <-> L-Methionine + Tetrahydrofolate  (system)
   Genes: PP_2375

15. 5-Methyltetrahydropteroyltri-L-glutamate:L-homocysteine S-methyltransferase, EC 2.1.1.14
   L-Homocysteine + 5-Methyltetrahydropteroyltri-L-glutamate <-> L-Methionine + Tetrahydropteroyltri-L-glutamate  (system)
   Genes: PP_2698 or PP_4637

16. 2-keto-4-methylthiobutyrate transamination, EC 2.6.1.5, 2.6.1.57
   L-Glutamate + 4-Methylthio-2-oxobutanoic acid <-> 2-Oxoglutarate + L-Methionine  (system)
   Genes: PP_0817 or PP_3786 or PP_1972 or PP_3590

17. L-cysteine:2-oxoglutarate aminotransferase, EC 2.6.1.1
   2-Oxoglutarate + L-Cysteine <-> Glutamate + Mercaptopyruvate  (system)
   Genes: PP_4692 or PP_3786 or PP_1972

18. L-cysteate:2-oxoglutarate aminotransferase, EC 2.6.1.1
   2-Oxoglutarate + L-Cysteate <-> L-Glutamate + 3-Sulfopyruvate  (system)
   Genes: PP_4692 or PP_3786 or PP_1972

19. 3-sulfino-L-alanine:2-oxoglutarate aminotransferase, EC 2.6.1.1
   2-Oxoglutarate + 3-Sulfino-L-alanine <-> L-Glutamate + 3-Sulfinylpyruvate  (system)
   Genes: PP_4692 or PP_3786 or PP_1972

20. 2-aminobutanoate:2-oxoglutarate aminotransferase, EC 2.6.1.42
   2-Oxoglutarate + (S)-2-Aminobutanoate <-> L-Glutamate + 2-Oxobutanoate  (system)
   Genes: PP_3511

21. L-glutamate:2-aminobutanoate gamma-ligase (ADP-forming), EC 6.3.2.2
   ATP + L-Glutamate + (S)-2-Aminobutanoate <-> ADP + Orthophosphate + gamma-L-Glutamyl-L-2-aminobutyrate  (system)
   Genes: PP_0243

22. gamma-L-glutamyl-L-2-aminobutyrate:glycine ligase (ADP-forming), EC 6.3.2.3
   ATP + Glycine + gamma-L-Glutamyl-L-2-aminobutyrate <-> ADP + Orthophosphate + Ophthalmate  (system)
   Genes: PP_4993

23. (2R)-3-sulfolactate:NAD+ oxidoreductase, EC 1.1.1.37, 1.1.1.337
   NAD+ + (2R)-3-Sulfolactate <-> NADH + H+ + 3-Sulfopyruvate  (system)
   Genes: PP_0654

24. acetyl-CoA:L-serine O-acetyltransferase, EC 2.3.1.30
   Acetyl-CoA + L-Serine <-> CoA + O-Acetyl-L-serine  (system)
   Genes: PP_0840 or PP_0228 or PP_1110

25. L-serine hydro-lyase, EC 4.3.1.17
   L-Serine -> H2O + Dehydroalanine  (system)
   Genes: PP_0987 or PP_0297 or PP_3144 or PP_2930

26. 1-aminocyclopropane-1-carboxylate aminohydrolase (isomerizing);, EC 3.5.99.7
   H2O + 1-Aminocyclopropane-1-carboxylate -> Ammonia + 2-Oxobutanoate  (system)
   Genes: PP_2009

27. Acetyl-CoA:L-homoserine O-acetyltransferase, EC 2.3.1.31
   Acetyl-CoA + L-Homoserine <-> CoA + O-Acetyl-L-homoserine  (system)
   Genes: PP_5097

28. L-methionine:oxidized-thioredoxin S-oxidoreductase, EC 1.8.4.13, 1.8.4.14
   Thioredoxin + L-Methionine S-oxide -> H2O + L-Methionine + Thioredoxin disulfide  (system)
   Genes: PP_1877

29. L-Cystine L-Cysteine-lyase (deaminating), EC 4.4.1.1, 4.4.1.8
   H2O + L-Cystine -> Ammonia + Pyruvate + Thiocysteine  (system)
   Genes: PP_0659 or PP_4594 or PP_4348

30. 5-Methylthio-5-deoxy-D-ribose-1-phosphate ketol-isomerase, EC 5.3.1.23
   S-Methyl-5-thio-D-ribose 1-phosphate <-> S-Methyl-5-thio-D-ribulose 1-phosphate  (system)
   Genes: PP_1766

31. S-adenosyl-L-methionine:DNA (cytosine-5-)-methyltransferase, EC 2.1.1.37
   S-Adenosyl-L-methionine + DNA cytosine <-> S-Adenosyl-L-homocysteine + DNA 5-methylcytosine  (system)
   Genes: PP_3989 or PP_3912

32. S-methyl-5'-thioadenosine amidohydrolase, EC 3.5.4.31
   H2O + 5'-Methylthioadenosine <-> Ammonia + 5'-S-Methyl-5'-thioinosine  (system)
   Genes: PP_2584 or PP_3209